One subsystem of AGORA2 Staphylococcus aureus M0364, a genome-scale metabolic model of Staphylococcus aureus M0364, version 2.01: 5 reactions and 6 genes.

1. acetolactate decarboxylase, EC 4.1.1.5
   (S)-2-Acetolactate + proton => (R)-Acetoin + Carbon dioxide  (cytosol)
   Genes: SYU_RS16695 or SYU_RS14780
   MetaNetX MNXR79588

2. acetoin dehydrogenase complex, EC 2.3.1.190
   (R)-Acetoin + Coenzyme A + Nicotinamide adenine dinucleotide <=> Acetaldehyde + Acetyl-CoA + proton + Nicotinamide adenine dinucleotide - reduced  (cytosol)
   MetaNetX MNXR9077

3. R R butanediol dehydrogenase, EC 1.1.1.4
   R R 2 3 Butanediol + Nicotinamide adenine dinucleotide <=> (R)-Acetoin + proton + Nicotinamide adenine dinucleotide - reduced  (cytosol)
   Genes: SYU_RS17605 or SYU_RS04430
   MetaNetX MNXR79587

4. acyl-CoA dehydrogenase (butanoyl-CoA), EC 1.3.8.1
   crotonoyl-CoA(4-) + proton + Nicotinamide adenine dinucleotide - reduced <=> Butanoyl-CoA + Nicotinamide adenine dinucleotide  (cytosol)
   Genes: SYU_RS04670 or SYU_RS15150
   MetaNetX MNXR410

5. acyl-CoA dehydrogenase (hexanoyl-CoA), EC 1.3.8.1
   proton + trans-Hex-2-enoyl-CoA + Nicotinamide adenine dinucleotide - reduced <=> Hexanoyl-CoA (n-C6:0CoA) + Nicotinamide adenine dinucleotide  (cytosol)
   Genes: SYU_RS15150 or SYU_RS04670
   MetaNetX MNXR413

Genes: SYU_RS16695, SYU_RS14780, SYU_RS04670, SYU_RS15150, SYU_RS17605, SYU_RS04430

Subsystem: Butanoate metabolism